One subsystem of GCF_001422545 (apachecolab/GEM-Generation-Pipeline), a genome-scale metabolic model of an organism or community that the file does not name: 10 reactions and 5 genes.
The model file names no subsystems; reactions are grouped by the subsystem or pathway that their identifiers have in BiGG, VMH, KEGG or MetaCyc, so a group may be only a fragment of its pathway.

- H+ + 2 NADPH + 2 4 6 Trinitrotoluene -> 4 Hydroxylamino 2 6 dinitrotoluene + H2O + 2 NADP+ in the cytosol. TNT nitroreductase 4 Hydroxylamino 2 6 dinitrotoluene, encoded by WP_056848184.1 or WP_056848338.1.
- 4 Hydroxylamino 2 6 dinitrotoluene + 2 4 6 trinitrotoluene Meisenheimer dihydride complex -> N N bis 3 5 dinitrotolyl amine + H2O + Nitrite in the cytosol. 2 4 6 dinitrotoluene meisenheimer dihydrideTNT derived hydroxylamines condensation, spontaneous (no gene).
- N N bis 3 5 dinitrotolyl amine [cytosol] + H+ [periplasm] -> N N bis 3 5 dinitrotolyl amine [extracellular space] + H+ [cytosol]. N N bis 3 5 dinitrotolyl  amine extrusion pump, encoded by WP_056848303.1 and WP_056848426.1.
- H+ + 2 NADH + 2 4 6 Trinitrotoluene -> 4 Hydroxylamino 2 6 dinitrotoluene + H2O + 2 NAD+ in the cytosol. TNT nitroreductase 4 Hydroxylamino 2 6 dinitrotoluene, encoded by WP_056848465.1.
- H+ + 2 NADPH + 2 4 6 Trinitrotoluene -> 2 Hydroxylamino 4 6 dinitrotoluene + H2O + 2 NADP+ in the cytosol. TNT nitroreductase 2 Hydroxylamino 4 6 dinitrotoluene, encoded by WP_056848184.1 or WP_056848338.1.
- 2 Hydroxylamino 4 6 dinitrotoluene + 2 4 6 trinitrotoluene Meisenheimer dihydride complex -> N 2 methyl 3 5 dinitrophenyl 4 methyl 3 5 dinitroaniline + H2O + Nitrite in the cytosol. 2 4 6 dinitrotoluene meisenheimer dihydrideTNT derived hydroxylamines condensation, spontaneous (no gene).
- N 2 methyl 3 5 dinitrophenyl 4 methyl 3 5 dinitroaniline [cytosol] + H+ [periplasm] -> N 2 methyl 3 5 dinitrophenyl 4 methyl 3 5 dinitroaniline [extracellular space] + H+ [cytosol]. N  2 methyl 3 5 dinitrophenyl  4 methyl 3 5 dinitroaniline extrusion pump, encoded by WP_056848303.1 and WP_056848426.1.
- H+ + NADPH + 2 2 4 6 Trinitrotoluene -> NADP+ + 2 2 4 6 Trinitrotoluene Meisenheimer monohydride complex in the cytosol. TNT nitroreductase Meisenheimer monohydride complex forming, encoded by WP_056848338.1.
- H+ + NADPH + 2 2 4 6 Trinitrotoluene Meisenheimer monohydride complex -> NADP+ + 2 2 4 6 trinitrotoluene Meisenheimer dihydride complex in the cytosol. TNT nitroreductase Meisenheimer dihydride complex forming, encoded by WP_056848338.1.
- H+ [periplasm] + 2 4 6 Trinitrotoluene [cytosol] -> H+ [cytosol] + 2 4 6 Trinitrotoluene [extracellular space]. 2 4 6 trinitrotoluene extrusion pump, encoded by WP_056848303.1 and WP_056848426.1.

Subsystem: Xenobiotic tolerance